Pathway: Two-component system - Xanthomonas oryzae pv. oryzae KACC 10331
KEGG pathway xoo02020
Organism: Xanthomonas oryzae pv. oryzae KACC 10331 (Prokaryotes > Bacteria > other Gammaproteobacteria > Xanthomonas)
Genes are placed on KEGG's reference pathway by orthology. The organism may not use every step.
Class: Environmental Information Processing > Signal transduction

Interactions and regulation (reference wiring, genes placed by orthology)
  Key: -> activation, -| inhibition, => induced expression, =| repressed expression, --- binding, -+- dissociation, ..> indirect effect, -/- lost interaction, ... state change.
  Orthophosphate is linked to phoR (relation type not given)
  phoR -> phoB (phosphorylation)
  phoB => phoA
  Magnesium cation is linked to phoQ (relation type not given)
  phoQ -> phoP (phosphorylation)
  phoP => phoC
  Polymyxin B is linked to phoQ (relation type not given)
  ahyR -> gacA
  smeR =| mtrC; acrD; acrA
  L-Noradrenaline/L-Adrenaline -> BaeS
  BaeS -> OmpR (phosphorylation)
  OmpR => fliC; fliA; motA
  Potassium cation -> kdpD
  kdpD -> kdpE (phosphorylation)
  kdpE => kdpA; kdpB; kdpC
  tctE -> tctD (phosphorylation)
  glnD -> glnB
  glnB -> ntrB
  ntrB -> ntrC (phosphorylation)
  ntrC => glnA/GlnA
  Nitrogen is linked to ntrB (relation type not given)
  pilS -> the complex of pilR + rpoN (phosphorylation)
  the complex of pilR + rpoN => pilE/pilA
  L-Noradrenaline/L-Adrenaline is linked to BaeS (relation type not given)
  the complex of pilJ + pilI -> pilG; pilH (phosphorylation)
  the complex of cheA + mcp/tlpC/tsr + cheW -> cheY; cheB/cheR; cheV (phosphorylation)
  cheB/cheR -| mcp/tlpC/tsr (demethylation)
  cheR -> mcp/tlpC/tsr (methylation)
  CheB -| pilJ (demethylation)
  algZ -> algR (phosphorylation)
  cis-11-Methyl-2-dodecenoic acid/12-Methyltetradecanoic acid is linked to rpfC (relation type not given)
  rpfC -> rpfG (phosphorylation)
  rpfC -+- rpfF
  rpfG ..> rpoN
  regS -> regR (phosphorylation)
  regR => cycA; petA; petB; petC; CydA/cioA/cydA; cydB/qxtB/cioB; XOO2662 [cydX]
  flgM -| fliA

Genes
  phoR (XOO3667): two-component system sensor protein [K07636; EC 2.7.13.3]
  phoB (XOO3666): two-component system regulatory protein [K07657]
  phoA (XOO3296): alkaline phosphatase [K01077; EC 3.1.3.1]
  PhoD (XOO4554): Phosphodiesterase/alkaline phosphatase D [K01113; EC 3.1.3.1]
  phoD (XOO4555): alkaline phosphatase D [K01113; EC 3.1.3.1]
  phoX (XOO2461): alkaline phosphatase [K02040]
  pstS (XOO2462): ABC transporter phosphate binding protein [K02040]
  phoQ (XOO0424): two-component system sensor protein [K07637; EC 2.7.13.3]
  phoP (XOO0423): two-component system regulatory protein [K07660]
  phoC (XOO4633): phosphatase precursor [K09474; EC 3.1.3.2]
  OmpR (XOO3030): Response regulators consisting of a CheY-like receiver domain and a winged-helix DNA-binding domain [K07659]
  mucD (XOO1851): periplasmic protease [K04771; EC 3.4.21.107]
  creC (XOO1477): two-component system sensor protein [K07641; EC 2.7.13.3]
  smeR (XOO4341): two-component system regulatory protein [K07664]
  mtrC (XOO4188): membrane fusion protein precursor [K07799]
  acrD (XOO4189): acriflavin resistance protein [K07788]
  acrA (XOO4190): acriflavin resistance protein [K07789]
  BaeS (XOO1189): Signal transduction histidine kinase [K07645; EC 2.7.13.3]
  OmpR (XOO1188): Response regulators consisting of a CheY-like receiver domain and a winged-helix DNA-binding domain [K07666]
  fliC (XOO2581): flagellar protein [K02406]
  fliA (XOO2621): RNA polymerase sigma factor FliA [K02405]
  motA (XOO2830): MotA protein [K02556]
  motA (XOO0688): chemotaxis protein [K02556]
  kdpD (XOO3843): two-component system sensor protein [K07646; EC 2.7.13.3]
  kdpE (XOO3842): two-component system regulatory protein [K07667]
  kdpA (XOO3846): potassium-transporting ATPase A chain [K01546]
  kdpB (XOO3845): potassium-transporting ATPase B chain [K01547; EC 7.2.2.6]
  kdpC (XOO3844): potassium-transporting ATPase C chain [K01548]
  tctE (XOO1106): two-component system sensor protein [K07649; EC 2.7.13.3]
  tctD (XOO1105): two-component system regulatory protein [K07774]
  CtaA (XOO4133): hypothetical protein [K02259; EC 1.17.99.9]
  dnaA (XOO0001): chromosomal replication initiator [K02313]
  XOO1907: conserved hypothetical protein [K14205; EC 2.3.2.3]
  DdpX (XOO4099): D-alanyl-D-alanine dipeptidase [K08641; EC 3.4.13.22]
  VanY (XOO3523): D-alanyl-D-alanine carboxypeptidase [K07260; EC 3.4.17.14]
  algZ (XOO4009): two-component system sensor protein [K08082; EC 2.7.13.3]
  algR (XOO4008): two-component system regulatory protein [K08083]
  natA (XOO0388): sodium ABC transporter ATP-binding protein [K09697; EC 7.2.2.4]
  natB (XOO0389): ABC transporter sodium permease [K09696]
  gacA (XOO3077): transcriptional regulator luxR/uhpA family [K07689]
  ahyR (XOO1268): transcriptional regulator AhyR/AsaR family [K07782]
  csrA (XOO2938): carbon storage regulator [K03563]
  bla (XOO1797): beta-lactamase [K01467; EC 3.5.2.6]
  XOO1979: conserved hypothetical protein [K27078]
  pru (XOO1982): protein U [K27078]
  FimC (XOO1978): P pilus assembly protein, chaperone PapD [K07346]
  ecpD (XOO1981): pili assembly chaperone [K07346]
  fasD (XOO1980): outer membrane usher protein FasD [K07347]
  glnD (XOO1984): protein-PII uridylyltransferase [K00990; EC 2.7.7.59]
  glnB (XOO0213): nitrogen regulatory protein P-II [K04751]
  glnB (XOO4487): nitrogen regulatory protein P-II [K04751]
  ntrB (XOO4484): two-component system sensor protein [K07708; EC 2.7.13.3]
  ntrC (XOO4483): two-component system regulatory protein [K07712]
  glnA (XOO2782): glutamine synthetase [K01915; EC 6.3.1.2]
  glnA (XOO2785): glutamine synthase [K01915; EC 6.3.1.2]
  GlnA (XOO1387): Glutamine synthetase [K01915; EC 6.3.1.2]
  glnA (XOO4488): glutamine synthetase [K01915; EC 6.3.1.2]
  atoB (XOO1881): acetoacetyl-CoA thiolase [K00626; EC 2.3.1.9]
  yfcY (XOO4084): acyl-CoA thiolase [K00626; EC 2.3.1.9]
  dctA (XOO1117): C4-dicarboxylate transport protein [K11103]
  pilS (XOO1592): two-component system sensor protein [K02668; EC 2.7.13.3]
  pilR (XOO1591): two-component system regulatory protein [K02667]
  rpoN (XOO1284): RNA polymerase sigma-54 factor [K03092]
  rpoN (XOO2587): RNA polymerase sigma-54 factor [K03092]
  pilE (XOO1586): pilin [K02650]
  pilA (XOO0581): fimbrial protein [K02650]
  cheR (XOO1466): response regulator for chemotaxis [K00575; EC 2.1.1.80]
  cheR (XOO2857): chemotaxis protein methyltransferase [K00575; EC 2.1.1.80]
  cheR (XOO0644): methyltransferase [K13924; EC 2.1.1.80, 3.1.1.61]
  mcp (XOO1469): chemotaxis protein [K03406]
  mcp (XOO2558): chemotaxis protein [K03406]
  tlpC (XOO2204): methyl-accepting chemotaxis protein [K03406]
  tsr (XOO2844): chemotaxis protein [K03406]
  tsr (XOO2840): chemotaxis protein [K03406]
  tsr (XOO2842): chemotaxis protein [K03406]
  tsr (XOO2848): chemotaxis protein [K03406]
  tsr (XOO2847): chemotaxis protein [K03406]
  tsr (XOO2845): chemotaxis protein [K03406]
  cheW (XOO2833): chemotaxis protein [K03408]
  cheW (XOO1468): chemotaxis protein [K03408]
  cheW (XOO2850): chemotaxis protein [K03408]
  cheA (XOO2624): chemotaxis related protein [K03407; EC 2.7.13.3]
  cheA (XOO2836): chemotaxis protein [K03407; EC 2.7.13.3]
  cheA (XOO1470): chemotaxis histidine protein kinase [K03407; EC 2.7.13.3]
  cheY (XOO2835): chemotaxis response regulator [K03413]
  cheY (XOO2622): chemotaxis protein [K03413]
  cheB (XOO1465): protein-glutamate methylesterase [K03412; EC 3.1.1.61, 3.5.1.44]
  cheB (XOO2859): glutamate methylesterase [K03412; EC 3.1.1.61, 3.5.1.44]
  cheV (XOO2568): chemotaxis protein [K03415]
  pilJ (XOO1749): pilus biogenesis protein [K02660]
  pilI (XOO1748): pilus biogenesis protein [K02659]
  pilG (XOO1746): pilus protein [K02657]
  pilH (XOO1747): PilH protein [K02658]
  pilH (XOO0911): regulatory protein pilH family [K02658]
  CheB (XOO1752): Chemotaxis response regulator containing a CheY-like receiver domain and a methylesterase domain [K06597]
  CheW (XOO1753): Chemotaxis signal transduction protein [K06598]
  fleQ (XOO2589): transcriptional regulator [K10941]
  rpfC (XOO2870): RpfC protein [K10715; EC 2.7.13.3]
  rpfG (XOO2871): response regulator [K13815]
  clp (XOO4158): CAP-like protein [K10914]
  rpfF (XOO2869): RpfF [K13816]
  regS (XOO2228): two-component system sensor protein [K15011; EC 2.7.13.3]
  regR (XOO2227): two-component system regulatory protein [K15012]
  petA (XOO2762): ubiquinol cytochrome C oxidoreductase, iron-sulfur subunit [K00411; EC 7.1.1.8]
  petB (XOO2761): ubiquinol cytochrome C oxidoreductase, cytochrome B subunit [K00412]
  petC (XOO2760): ubiquinol cytochrome C oxidoreductase, cytochrome C1 subunit [K00413]
  cycA (XOO3001): cytochrome C2 [K08738]
  CydA (XOO1273): Cytochrome bd-type quinol oxidase, subunit 1 [K00425; EC 7.1.1.7]
  cioA (XOO0639): cyanide insensitive terminal oxidase [K00425; EC 7.1.1.7]
  cydA (XOO2656): cytochrome D ubiquinol oxidase subunit I [K00425; EC 7.1.1.7]
  cydA (XOO2660): cytochrome D ubiquinol oxidase subunit I [K00425; EC 7.1.1.7]
  cydB (XOO2661): cytochrome D ubiquinol oxidase subunit II [K00426; EC 7.1.1.7]
  qxtB (XOO1274): quinol oxidase subunit II [K00426; EC 7.1.1.7]
  cioB (XOO0638): cyanide insensitive terminal oxidase [K00426; EC 7.1.1.7]
  XOO2662: Predicted outer membrane lipoprotein [K00424; EC 7.1.1.7]
  tolC (XOO0927): TolC protein [K12340]
  gumB (XOO3179): GumB protein [K01991]
  Wzb (XOO2294): Protein-tyrosine-phosphatase [K25307; EC 3.1.3.48]
  PemB (XOO2696): Pectin methylesterase [K01051; EC 3.1.1.11]
  egl (XOO0283): cellulase [K01179; EC 3.2.1.4]
  egl (XOO0282): cellulase [K01179; EC 3.2.1.4]
  egl (XOO0281): cellulase [K01179; EC 3.2.1.4]
  engXCA (XOO4019): cellulase [K01179; EC 3.2.1.4]
  CelA (XOO4035): Cellobiohydrolase A (1,4-beta-cellobiosidase A) [K19668; EC 3.2.1.91]
  flgM (XOO2566): flagellar protein [K02398]
